CMP-2-keto-3-deoxy-D-glycero-D-galacto-nononate biosynthesis in an organism or community that the file does not name
Subsystem of Mergem of draft translated to metanetx (mergem v1.1.0) (natJimenez/eukaryo_methods), a genome-scale metabolic model of an organism or community that the file does not name. It holds 3 reactions and 9 genes.
The model file names no subsystems; reactions are grouped by the subsystem or pathway that their identifiers have in BiGG, VMH, KEGG or MetaCyc, so a group may be only a fragment of its pathway.

- D-mannopyranose + ATP => D-mannopyranose 6-phosphate + ADP + H+ in the cytosol. mannokinase, encoded by gp_EGV__NINE____SIX____THREE____FOUR____ZERO______FOUR____SIX______ONE__ or gp_EGV__NINE____SIX____FOUR____EIGHT____NINE______FOUR____SIX______ONE__ or gp_EGW__ZERO____EIGHT____SIX____TWO____SIX______FOUR____SIX______ONE__ or gp_EGW__ZERO____TWO____FOUR____TWO____ZERO______FOUR____SIX______ONE__ or gp_EGV__NINE____THREE____SEVEN____EIGHT____THREE______FOUR____SIX______ONE__ or gp_EGV__NINE____THREE____SEVEN____EIGHT____FOUR______FOUR____SIX______ONE__.
- D-mannopyranose 6-phosphate + phosphoenolpyruvate + H2O => 3-deoxy-D-glycero-D-galacto-nononate 9-phosphate + phosphate in the cytosol. 2-keto-3-deoxy-D-glycero-D-galacto-nononate-9-phosphate synthase, encoded by gp_EGW__ZERO____SEVEN____NINE____TWO____NINE______FOUR____SIX______ONE__.
- 3-deoxy-D-glycero-D-galacto-non-2-ulopyranosonate + CTP => diphosphate + CMP-3-deoxy-D-glycero-D-galacto-non-2-ulopyranosonate in the cytosol. 2-keto-3-deoxy-D-glycero-D-galacto-nononate cytidylyltransferase, encoded by gp_EGW__ZERO____NINE____THREE____FIVE____ZERO______FOUR____SIX______ONE__ or gp_EGW__ZERO____ZERO____FIVE____SIX____FOUR______FOUR____SIX______ONE__.